Maribacter_algarum (AuReMe/HoloInteract): glycolysis II (from fructose 6-phosphate)
Organism: Maribacter algarum (ex Zhang et al. 2020)
9 reactions and 13 genes.

- 2-phospho-D-glycerate <=> phosphoenolpyruvate + H2O in the cytosol. phosphopyruvate hydratase, encoded by FEE95_RS01330.
- H+ + phosphoenolpyruvate + ADP => pyruvate + ATP in the cytosol. pyruvate kinase, encoded by (FEE95_RS06920) or (FEE95_RS17815).
- 2-phospho-D-glycerate <=> 3-phospho-D-glycerate in the cytosol. 2,3-bisphosphoglycerate-independent phosphoglycerate mutase, encoded by FEE95_RS16085.
- 3-phospho-D-glycerate + ATP <=> 3-phospho-D-glyceroyl phosphate + ADP in the cytosol. phosphoglycerate kinase, encoded by FEE95_RS05925.
- D-glyceraldehyde 3-phosphate + phosphate + NAD+ <=> H+ + 3-phospho-D-glyceroyl phosphate + NADH in the cytosol. type I glyceraldehyde-3-phosphate dehydrogenase, encoded by (FEE95_RS17170) or (FEE95_RS18140) or (FEE95_RS15905).
- ATP + β-D-fructofuranose 6-phosphate => H+ + ADP + β-D-fructofuranose 1,6-bisphosphate in the cytosol. 6-phosphofructokinase, encoded by FEE95_RS18145.
- β-D-fructofuranose 1,6-bisphosphate <=> D-glyceraldehyde 3-phosphate + glycerone phosphate in the cytosol. class II fructose-bisphosphate aldolase, encoded by FEE95_RS16245.
- D-glyceraldehyde 3-phosphate <=> glycerone phosphate in the cytosol. triose-phosphate isomerase, encoded by FEE95_RS00445.
- β-D-fructofuranose 1,6-bisphosphate + H2O => β-D-fructofuranose 6-phosphate + phosphate in the cytosol. class 1 fructose-bisphosphatase, encoded by (FEE95_RS06445) or (FEE95_RS03335).

Genes: FEE95_RS01330, FEE95_RS16085, FEE95_RS18145, FEE95_RS16245, FEE95_RS06445, FEE95_RS03335, FEE95_RS17170, FEE95_RS18140, FEE95_RS15905, FEE95_RS06920, FEE95_RS17815, FEE95_RS05925, FEE95_RS00445